Metabolic pathways - Phnomibacter ginsenosidimutans (part 2 of 6)
KEGG pathway fls01100
Organism: Phnomibacter ginsenosidimutans (Prokaryotes > Bacteria > Bacteroidota > Phnomibacter)
Projected from a reference pathway through KEGG orthologs, so not all of it need apply to this organism.
Only part of this genome's gene assignments is listed here.

## Galactose degradation, Leloir pathway, galactose => alpha-D-glucose-1P (module M00632, complete in this genome)
Step 3: alpha-D-Galactose 1-phosphate + UDP-glucose <=> UDP-alpha-D-galactose + D-Glucose 1-phosphate. UDP-glucose + alpha-D-Galactose 1-phosphate <=> D-Glucose 1-phosphate + UDP-alpha-D-galactose (R00955, EC 2.7.7.12). Catalysed by UDPglucose--hexose-1-phosphate uridylyltransferase: GLV81_05080.
Step 4: UDP-alpha-D-galactose <=> UDP-glucose. UDP-glucose <=> UDP-alpha-D-galactose (R00291, EC 5.1.3.2). Catalysed by UDP-glucose 4-epimerase: galE (GLV81_02745), GLV81_07690, GLV81_12390.

## dTDP-L-Rha biosynthesis, Glc-1P => dTDP-L-Rha (module M00793, complete in this genome)
Step 1: D-Glucose 1-phosphate <=> dTDP-glucose. dTTP + D-Glucose 1-phosphate <=> Diphosphate + dTDP-glucose (R02328, EC 2.7.7.24). Catalysed by glucose-1-phosphate thymidylyltransferase: rfbA (GLV81_01880), GLV81_15040.
Step 2: dTDP-glucose <=> dTDP-4-oxo-6-deoxy-D-glucose. dTDP-glucose <=> dTDP-4-oxo-6-deoxy-D-glucose + H2O (R06513, EC 4.2.1.46). Catalysed by dTDP-glucose 4,6-dehydratase: rfbB (GLV81_01870), GLV81_09275.
Step 3: dTDP-4-oxo-6-deoxy-D-glucose <=> dTDP-4-dehydro-beta-L-rhamnose (R06514, EC 5.1.3.13). Catalysed by dTDP-4-dehydrorhamnose 3,5-epimerase: rfbC (GLV81_01875).
Step 4: dTDP-4-dehydro-beta-L-rhamnose <=> dTDP-L-rhamnose. dTDP-L-rhamnose + NADP+ <=> dTDP-4-dehydro-beta-L-rhamnose + NADPH + H+ (R02777, EC 1.1.1.133). Catalysed by dTDP-4-dehydrorhamnose reductase: GLV81_07040, rfbD (GLV81_09270).

## Glycogen biosynthesis, glucose-1P => glycogen/starch (module M00854, complete in this genome)
Step 1: D-Glucose 1-phosphate <=> UDP-glucose. Reaction R00289.
Step 2: UDP-glucose <=> Amylose. UDP-glucose + Amylose <=> UDP + Amylose (R00292, EC 2.4.1.11). Catalysed by glycogen synthase: GLV81_17820.
Step 3: From the substrate of step 1: D-Glucose 1-phosphate <=> ADP-glucose. ATP + D-Glucose 1-phosphate <=> Diphosphate + ADP-glucose (R00948, EC 2.7.7.27). Catalysed by glucose-1-phosphate adenylyltransferase: GLV81_06665.
Step 4: ADP-glucose <=> Amylose. ADP-glucose + Amylose <=> ADP + Amylose (R02421, EC 2.4.1.21). Catalysed by starch synthase: GLV81_04630.
Step 5: Amylose <=> Starch (R02110, EC 2.4.1.18). Catalysed by 1,4-alpha-glucan branching enzyme: glgB (GLV81_14355).

## Lipoic acid biosynthesis, plants and bacteria, octanoyl-ACP => dihydrolipoyl-E2/H (module M00881, complete in this genome)
Step 1: Octanoyl-[acp] <=> [Lipoyl-carrier protein E2]-N6-octanoyl-L-lysine. Octanoyl-[acp] + Lipoyl-carrier protein E2 <=> [Lipoyl-carrier protein E2]-N6-octanoyl-L-lysine + Acyl-carrier protein (R12427, EC 2.3.1.181). Catalysed by lipoyl(octanoyl) transferase: lipB (GLV81_11330).
Step 2: [Lipoyl-carrier protein E2]-N6-octanoyl-L-lysine <=> Enzyme N6-(dihydrolipoyl)lysine. [Lipoyl-carrier protein E2]-N6-octanoyl-L-lysine + [Fe-S] cluster scaffold protein carrying a [4Fe-4S]2+ cluster + 2 S-Adenosyl-L-methionine + 2 Reduced [2Fe-2S] ferredoxin + 8 H+ <=> Enzyme N6-(dihydrolipoyl)lysine + [Fe-S] cluster scaffold protein + 2 Hydrogen sulfide + 4 Fe2+ + 2 L-Methionine + 2 5'-Deoxyadenosine + 2 Oxidized [2Fe-2S] ferredoxin (R12423, EC 2.8.1.8). Catalysed by lipoyl synthase: lipA (GLV81_06695).
Step 3: From the substrate of step 1: Octanoyl-[acp] <=> [Glycine cleavage system H]-N6-octanoyl-L-lysine. Octanoyl-[acp] + Glycine cleavage system H <=> [Glycine cleavage system H]-N6-octanoyl-L-lysine + Acyl-carrier protein (R12428, EC 2.3.1.181). Catalysed by lipoyl(octanoyl) transferase: lipB.
Step 4: [Glycine cleavage system H]-N6-octanoyl-L-lysine <=> Dihydrolipoylprotein. [Glycine cleavage system H]-N6-octanoyl-L-lysine + [Fe-S] cluster scaffold protein carrying a [4Fe-4S]2+ cluster + 2 S-Adenosyl-L-methionine + 2 Reduced [2Fe-2S] ferredoxin + 8 H+ <=> Dihydrolipoylprotein + [Fe-S] cluster scaffold protein + 2 Hydrogen sulfide + 4 Fe2+ + 2 L-Methionine + 2 5'-Deoxyadenosine + 2 Oxidized [2Fe-2S] ferredoxin (R12424, EC 2.8.1.8). Catalysed by lipoyl synthase: lipA.

## Proline metabolism (module M00972, complete in this genome)
Step 1: L-Ornithine <=> L-Glutamate 5-semialdehyde. L-Ornithine + 2-Oxoglutarate <=> L-Glutamate 5-semialdehyde + L-Glutamate (R00667, EC 2.6.1.13). Catalysed by ornithine--oxo-acid transaminase: rocD (GLV81_05625).
Step 2: L-Glutamate 5-semialdehyde <=> (S)-1-Pyrroline-5-carboxylate. L-Glutamate 5-semialdehyde <=> (S)-1-Pyrroline-5-carboxylate + H2O (R03314). Non-enzymatic.
Step 3: (S)-1-Pyrroline-5-carboxylate <=> L-Proline. L-Proline + NAD+ <=> (S)-1-Pyrroline-5-carboxylate + NADH + H+ (R01248, EC 1.5.1.2). Catalysed by pyrroline-5-carboxylate reductase: proC (GLV81_14035). Alternatively: L-Proline + NADP+ <=> (S)-1-Pyrroline-5-carboxylate + NADPH + H+ (R01251, EC 1.5.1.2). Catalysed by pyrroline-5-carboxylate reductase: proC.
Step 4: L-Proline <=> (S)-1-Pyrroline-5-carboxylate. L-Proline + Quinone <=> (S)-1-Pyrroline-5-carboxylate + Hydroquinone (R01253, EC 1.5.5.2). Catalysed by proline dehydrogenase: GLV81_10815.

## Zeaxanthin biosynthesis, lycopene => beta-carotene => zeaxanthin (module M01045, complete in this genome)
Step 1: Lycopene <=> gamma-Carotene (R05341, EC 5.5.1.19). Catalysed by lycopene beta-cyclase: GLV81_02025.
Step 2: gamma-Carotene <=> beta-Carotene (R03824, EC 5.5.1.19). Catalysed by lycopene beta-cyclase: GLV81_02025.
Step 3: beta-Carotene => beta-Cryptoxanthin. beta-Carotene + 2 Reduced ferredoxin + H+ + Oxygen <=> beta-Cryptoxanthin + 2 Oxidized ferredoxin + H2O (R07558, EC 1.14.15.24). Catalysed by beta-carotene 3-hydroxylase: GLV81_02020.
Step 4: beta-Cryptoxanthin => Zeaxanthin. beta-Cryptoxanthin + 2 Reduced ferredoxin + H+ + Oxygen <=> Zeaxanthin + 2 Oxidized ferredoxin + H2O (R07559, EC 1.14.15.24). Catalysed by beta-carotene 3-hydroxylase: GLV81_02020.

## C10-C20 isoprenoid biosynthesis, bacteria (module M00364, complete in this genome)
Step 1: Dimethylallyl diphosphate + Isopentenyl diphosphate <=> Geranyl diphosphate. Dimethylallyl diphosphate + Isopentenyl diphosphate <=> Diphosphate + Geranyl diphosphate (R01658, EC 2.5.1.1). Catalysed by geranylgeranyl diphosphate synthase, type II: GLV81_08115.
Step 2: Geranyl diphosphate + Isopentenyl diphosphate <=> trans,trans-Farnesyl diphosphate. Geranyl diphosphate + Isopentenyl diphosphate <=> Diphosphate + trans,trans-Farnesyl diphosphate (R02003, EC 2.5.1.10). Catalysed by geranylgeranyl diphosphate synthase, type II: GLV81_08115.
Step 3: trans,trans-Farnesyl diphosphate + Isopentenyl diphosphate <=> Geranylgeranyl diphosphate. trans,trans-Farnesyl diphosphate + Isopentenyl diphosphate <=> Diphosphate + Geranylgeranyl diphosphate (R02061, EC 2.5.1.29). Catalysed by geranylgeranyl diphosphate synthase, type II: GLV81_08115.

## Pyruvate oxidation, pyruvate => acetyl-CoA (module M00307, complete in this genome)
Step 1: Pyruvate + Thiamin diphosphate => 2-(alpha-Hydroxyethyl)thiamine diphosphate. Pyruvate + Thiamin diphosphate <=> 2-(alpha-Hydroxyethyl)thiamine diphosphate + CO2 (R00014, EC 1.2.4.1, 2.2.1.6). Catalysed by pyruvate dehydrogenase E1 component subunit alpha: pdhA (GLV81_14425); pyruvate dehydrogenase E1 component subunit beta: GLV81_14525; acetolactate synthase I/II/III large subunit: ilvB; acetolactate synthase I/III small subunit: ilvN.
Step 2: 2-(alpha-Hydroxyethyl)thiamine diphosphate + Enzyme N6-(lipoyl)lysine <=> [Dihydrolipoyllysine-residue acetyltransferase] S-acetyldihydrolipoyllysine + Thiamin diphosphate (R03270, EC 1.2.4.1). Catalysed by pyruvate dehydrogenase E1 component subunit alpha: pdhA; pyruvate dehydrogenase E1 component subunit beta: GLV81_14525.
Step 3: [Dihydrolipoyllysine-residue acetyltransferase] S-acetyldihydrolipoyllysine => Acetyl-CoA + Enzyme N6-(dihydrolipoyl)lysine. Reaction R02569.
* Alternative to steps 1-3: Pyruvate <=> Acetyl-CoA. Pyruvate + CoA + NAD+ <=> Acetyl-CoA + CO2 + NADH + H+ (R00209, EC 1.2.1.104). Catalysed by pyruvate dehydrogenase E1 component subunit alpha: pdhA; pyruvate dehydrogenase E1 component subunit beta: GLV81_14525. Alternatively: 2 Reduced ferredoxin + Acetyl-CoA + CO2 + 2 H+ <=> 2 Oxidized ferredoxin + Pyruvate + CoA (R01196, EC 1.2.7.1, 1.2.7.11). Catalysed by 2-oxoglutarate/2-oxoacid ferredoxin oxidoreductase subunit alpha: GLV81_15750; 2-oxoglutarate/2-oxoacid ferredoxin oxidoreductase subunit beta: GLV81_18760; pyruvate-ferredoxin/flavodoxin oxidoreductase: nifJ (GLV81_15455). Alternatively: Pyruvate + CoA + Oxidized flavodoxin <=> Acetyl-CoA + CO2 + Reduced flavodoxin (R10866, EC 1.2.8.1). Catalysed by pyruvate-ferredoxin/flavodoxin oxidoreductase: nifJ.
Step 4: Enzyme N6-(dihydrolipoyl)lysine <=> Enzyme N6-(lipoyl)lysine. Reaction R07618.

## Phosphatidylethanolamine (PE) biosynthesis, PA => PS => PE (module M00093, complete in this genome)
Step 1: Phosphatidate <=> CDP-diacylglycerol. CTP + Phosphatidate <=> Diphosphate + CDP-diacylglycerol (R01799, EC 2.7.7.41). Catalysed by phosphatidate cytidylyltransferase: GLV81_00600.
Step 2: CDP-diacylglycerol <=> Phosphatidylserine. CDP-diacylglycerol + L-Serine <=> CMP + Phosphatidylserine (R01800, EC 2.7.8.8). Catalysed by CDP-diacylglycerol---serine O-phosphatidyltransferase: GLV81_13595.
Step 3: Phosphatidylserine <=> Phosphatidylethanolamine. Phosphatidylserine <=> Phosphatidylethanolamine + CO2 (R02055, EC 4.1.1.65). Catalysed by phosphatidylserine decarboxylase: GLV81_00585.

## Phosphate acetyltransferase-acetate kinase pathway, acetyl-CoA => acetate (module M00579, complete in this genome)
Step 1: Acetyl-CoA <=> Acetyl phosphate. Acetyl-CoA + Orthophosphate <=> CoA + Acetyl phosphate (R00230, EC 2.3.1.8). Catalysed by phosphate acetyltransferase: GLV81_03660.
Step 2: Acetyl phosphate <=> Acetate. ATP + Acetate <=> ADP + Acetyl phosphate (R00315, EC 2.7.2.1). Catalysed by acetate kinase: GLV81_03665.

## GDP-L-Fuc biosynthesis, GDP-Man => GDP-L-Fuc (module M01016, complete in this genome)
Step 1: GDP-mannose <=> GDP-4-dehydro-6-deoxy-D-mannose. GDP-mannose <=> GDP-4-dehydro-6-deoxy-D-mannose + H2O (R00888, EC 4.2.1.47). Catalysed by GDPmannose 4,6-dehydratase: gmd (GLV81_01965).
Step 2: GDP-4-dehydro-6-deoxy-D-mannose <=> GDP-L-fucose. GDP-L-fucose + NADP+ <=> GDP-4-dehydro-6-deoxy-D-mannose + NADPH + H+ (R05692, EC 1.1.1.271). Catalysed by GDP-L-fucose synthase: GLV81_01970.

## UDP-GlcA/GalA biosynthesis, UDP-Glc => UDP-GlcA => UDP-GalA (module M00999, complete in this genome)
Step 1: UDP-glucose <=> UDP-glucuronate. UDP-glucose + H2O + 2 NAD+ <=> UDP-glucuronate + 2 NADH + 2 H+ (R00286, EC 1.1.1.22). Catalysed by UDPglucose 6-dehydrogenase: GLV81_09280.
Step 2: UDP-glucuronate <=> UDP-D-galacturonate (R01385, EC 5.1.3.6). Catalysed by UDP-glucuronate 4-epimerase: GLV81_01975.

## Citrate cycle (TCA cycle, Krebs cycle) (module M00009, partly present)
Step 1: Acetyl-CoA + Oxaloacetate <=> Citrate. Reaction R00351.
Step 2: Citrate <=> Isocitrate. Citrate <=> cis-Aconitate + H2O (R01325, EC 4.2.1.3). Catalysed by aconitate hydratase: GLV81_06070. Then: Isocitrate <=> cis-Aconitate + H2O (R01900, EC 4.2.1.3). Catalysed by aconitate hydratase: GLV81_06070. Alternatively: Citrate <=> Isocitrate (R01324, EC 4.2.1.3). Catalysed by aconitate hydratase: GLV81_06070.
Step 3: Isocitrate <=> 2-Oxoglutarate. Isocitrate + NADP+ <=> Oxalosuccinate + NADPH + H+ (R01899, EC 1.1.1.42). Catalysed by isocitrate dehydrogenase: GLV81_05735, GLV81_15290. Then: Oxalosuccinate <=> 2-Oxoglutarate + CO2 (R00268, EC 1.1.1.42). Catalysed by isocitrate dehydrogenase: GLV81_05735, GLV81_15290. Alternatively: Isocitrate + NADP+ <=> 2-Oxoglutarate + CO2 + NADPH + H+ (R00267, EC 1.1.1.42). Catalysed by isocitrate dehydrogenase: GLV81_05735, GLV81_15290.
Step 4: 2-Oxoglutarate + Enzyme N6-(lipoyl)lysine => [Dihydrolipoyllysine-residue succinyltransferase] S-succinyldihydrolipoyllysine. Reaction R00621 (GLV81_04455), as in step 1 of module M00011. Then: Reaction R03316 (GLV81_04455), as in step 1 of module M00011. Alternatively: Reaction R01700 (GLV81_04455), as in step 1 of module M00011.
Step 5: [Dihydrolipoyllysine-residue succinyltransferase] S-succinyldihydrolipoyllysine => Succinyl-CoA + Enzyme N6-(dihydrolipoyl)lysine. Reaction R02570 (GLV81_11880), as in step 2 of module M00011.
Step 6: Enzyme N6-(dihydrolipoyl)lysine <=> Enzyme N6-(lipoyl)lysine. Reaction R07618.
* Alternative to steps 4-5: 2-Oxoglutarate <=> Succinyl-CoA. Reaction R01197 (GLV81_15750, GLV81_18760), as in the alternative to steps 1-2 of module M00011.
Step 7: Succinyl-CoA <=> Succinate. Reaction R00405 (sucD, sucC), as in step 4 of module M00011.
Step 8: Succinate <=> Fumarate. Reaction R02164 (sdhA, GLV81_11395, GLV81_11410), as in step 5 of module M00011.
Step 9: Fumarate <=> (S)-Malate. Reaction R01082 (fumC), as in step 6 of module M00011.
Step 10: (S)-Malate <=> Oxaloacetate. Reaction R00342 (mdh), as in step 7 of module M00011.

## Lysine biosynthesis, succinyl-DAP pathway, aspartate => lysine (module M00016, partly present)
Step 1: L-Aspartate <=> 4-Phospho-L-aspartate. Reaction R00480 (GLV81_08590, GLV81_10680), as in step 1 of module M00527.
Step 2: 4-Phospho-L-aspartate <=> L-Aspartate 4-semialdehyde. Reaction R02291 (GLV81_01150), as in step 2 of module M00527.
Step 3: L-Aspartate 4-semialdehyde <=> (2S,4S)-4-Hydroxy-2,3,4,5-tetrahydrodipicolinate. Reaction R10147 (GLV81_09190, GLV81_12735), as in step 3 of module M00527.
Step 4: (2S,4S)-4-Hydroxy-2,3,4,5-tetrahydrodipicolinate <=> 2,3,4,5-Tetrahydrodipicolinate. Reaction R04198 (dapB), as in step 4 of module M00527. Alternatively: Reaction R04199 (dapB), as in step 4 of module M00527.
Step 5: 2,3,4,5-Tetrahydrodipicolinate <=> N-Succinyl-2-L-amino-6-oxoheptanedioate. Succinyl-CoA + 2,3,4,5-Tetrahydrodipicolinate + H2O <=> CoA + N-Succinyl-2-L-amino-6-oxoheptanedioate (R04365, EC 2.3.1.117). Catalysed by 2,3,4,5-tetrahydropyridine-2,6-dicarboxylate N-succinyltransferase: GLV81_08870.
Step 6: N-Succinyl-2-L-amino-6-oxoheptanedioate <=> N-Succinyl-LL-2,6-diaminoheptanedioate. N-Succinyl-LL-2,6-diaminoheptanedioate + 2-Oxoglutarate <=> N-Succinyl-2-L-amino-6-oxoheptanedioate + L-Glutamate (R04475, EC 2.6.1.17). Catalysed by acetylornithine/N-succinyldiaminopimelate aminotransferase: GLV81_14685.
Step 7: N-Succinyl-LL-2,6-diaminoheptanedioate <=> LL-2,6-Diaminoheptanedioate. Reaction R02734.
Step 8: LL-2,6-Diaminoheptanedioate <=> meso-2,6-Diaminoheptanedioate. Reaction R02735 (GLV81_07605), as in step 6 of module M00527.
Step 9: meso-2,6-Diaminoheptanedioate <=> L-Lysine. Reaction R00451 (lysA), as in step 7 of module M00527.

## Reductive pentose phosphate cycle (Calvin cycle) (module M00165, partly present)
Step 1: CO2 + D-Ribulose 1,5-bisphosphate <=> 3-Phospho-D-glycerate. Reaction R00024.
Step 2: 3-Phospho-D-glycerate <=> 3-Phospho-D-glyceroyl phosphate. Reaction R01512.
Step 3: 3-Phospho-D-glyceroyl phosphate <=> D-Glyceraldehyde 3-phosphate. Reaction R01061 or R01063.
Step 4: D-Glyceraldehyde 3-phosphate <=> Glycerone phosphate (R01015, EC 5.3.1.1). Catalysed by triosephosphate isomerase (TIM): GLV81_09045.
Step 5: D-Glyceraldehyde 3-phosphate + Glycerone phosphate <=> D-Fructose 1,6-bisphosphate. D-Fructose 1,6-bisphosphate <=> Glycerone phosphate + D-Glyceraldehyde 3-phosphate (R01068, EC 4.1.2.13). Catalysed by fructose-bisphosphate aldolase, class II: fbaA (GLV81_05880).
Step 6: D-Fructose 1,6-bisphosphate <=> D-Fructose 6-phosphate. D-Fructose 1,6-bisphosphate + H2O <=> D-Fructose 6-phosphate + Orthophosphate (R00762, EC 3.1.3.11). Catalysed by fructose-1,6-bisphosphatase I: GLV81_10675.
Step 7: D-Fructose 6-phosphate + D-Glyceraldehyde 3-phosphate <=> D-Erythrose 4-phosphate + D-Xylulose 5-phosphate. Reaction R01067 (GLV81_02740, GLV81_12775, GLV81_15575), as in step 1 of module M00007.
Step 8: D-Erythrose 4-phosphate + Glycerone phosphate <=> Sedoheptulose 1,7-bisphosphate. Sedoheptulose 1,7-bisphosphate <=> Glycerone phosphate + D-Erythrose 4-phosphate (R01829, EC 4.1.2.13). Catalysed by fructose-bisphosphate aldolase, class II: fbaA.
Step 9: From the product of step 7: D-Erythrose 4-phosphate + D-Fructose 6-phosphate <=> Sedoheptulose 7-phosphate + D-Glyceraldehyde 3-phosphate. Reaction R08575 (fsa), as in step 2 of module M00007.
Step 10: From the product of step 8: Sedoheptulose 1,7-bisphosphate <=> Sedoheptulose 7-phosphate. Reaction R01845.
Step 11: Sedoheptulose 7-phosphate + D-Glyceraldehyde 3-phosphate <=> D-Ribose 5-phosphate + D-Xylulose 5-phosphate. Reaction R01641 (GLV81_02740, GLV81_12775, GLV81_15575), as in step 3 of module M00007.
Step 12: D-Ribose 5-phosphate <=> D-Ribulose 5-phosphate. Reaction R01056 (rpiB), as in step 5 of module M00007.
Step 13: From the product of step 11: D-Xylulose 5-phosphate <=> D-Ribulose 5-phosphate. Reaction R01529 (GLV81_08565), as in step 4 of module M00007.
Step 14: D-Ribulose 5-phosphate <=> D-Ribulose 1,5-bisphosphate. Reaction R01523.

## Riboflavin biosynthesis, plants and bacteria, GTP => riboflavin/FMN/FAD (module M00125, partly present)
Step 1: GTP <=> 2,5-Diamino-6-(5-phospho-D-ribosylamino)pyrimidin-4(3H)-one. GTP + 4 H2O <=> Formate + 2,5-Diamino-6-(5-phospho-D-ribosylamino)pyrimidin-4(3H)-one + 2 Orthophosphate (R00425, EC 3.5.4.25). Catalysed by 3,4-dihydroxy 2-butanone 4-phosphate synthase / GTP cyclohydrolase II: GLV81_09615.
Step 2: 2,5-Diamino-6-(5-phospho-D-ribosylamino)pyrimidin-4(3H)-one <=> 5-Amino-6-(5'-phosphoribosylamino)uracil. 2,5-Diamino-6-(5-phospho-D-ribosylamino)pyrimidin-4(3H)-one + H2O <=> 5-Amino-6-(5'-phosphoribosylamino)uracil + Ammonia (R03459, EC 3.5.4.26). Catalysed by diaminohydroxyphosphoribosylaminopyrimidine deaminase / 5-amino-6-(5-phosphoribosylamino)uracil reductase: ribD (GLV81_07030).
Step 3: 5-Amino-6-(5'-phosphoribosylamino)uracil <=> 5-Amino-6-(5'-phospho-D-ribitylamino)uracil. 5-Amino-6-(5'-phospho-D-ribitylamino)uracil + NADP+ <=> 5-Amino-6-(5'-phosphoribosylamino)uracil + NADPH + H+ (R03458, EC 1.1.1.193). Catalysed by diaminohydroxyphosphoribosylaminopyrimidine deaminase / 5-amino-6-(5-phosphoribosylamino)uracil reductase: ribD.
Step 4: 5-Amino-6-(5'-phospho-D-ribitylamino)uracil <=> 5-Amino-6-(1-D-ribitylamino)uracil. Reaction R07280.
Step 5: New starting compound: D-Ribulose 5-phosphate <=> L-3,4-Dihydroxybutan-2-one 4-phosphate. D-Ribulose 5-phosphate <=> L-3,4-Dihydroxybutan-2-one 4-phosphate + Formate (R07281, EC 4.1.99.12). Catalysed by 3,4-dihydroxy 2-butanone 4-phosphate synthase / GTP cyclohydrolase II: GLV81_09615.
Step 6: 5-Amino-6-(1-D-ribitylamino)uracil + L-3,4-Dihydroxybutan-2-one 4-phosphate <=> 6,7-Dimethyl-8-(D-ribityl)lumazine. 5-Amino-6-(1-D-ribitylamino)uracil + L-3,4-Dihydroxybutan-2-one 4-phosphate <=> 6,7-Dimethyl-8-(D-ribityl)lumazine + 2 H2O + Orthophosphate (R04457, EC 2.5.1.78). Catalysed by 6,7-dimethyl-8-ribityllumazine synthase: GLV81_14415.
Step 7: 6,7-Dimethyl-8-(D-ribityl)lumazine <=> Riboflavin. 2 6,7-Dimethyl-8-(D-ribityl)lumazine <=> Riboflavin + 5-Amino-6-(1-D-ribitylamino)uracil (R00066, EC 2.5.1.9). Catalysed by riboflavin synthase: GLV81_05660.
Step 8: Riboflavin <=> FMN. ATP + Riboflavin <=> ADP + FMN (R00549, EC 2.7.1.26). Catalysed by riboflavin kinase / FMN adenylyltransferase: GLV81_07160.
Step 9: FMN <=> FAD. ATP + FMN <=> Diphosphate + FAD (R00161, EC 2.7.7.2). Catalysed by riboflavin kinase / FMN adenylyltransferase: GLV81_07160.

## Deoxyribonucleotide biosynthesis, ADP/GDP/CDP/UDP => dATP/dGTP/dCTP/dUTP (module M00053, partly present)
Step 1: ADP <=> dADP. dADP + Thioredoxin disulfide + H2O <=> Thioredoxin + ADP (R02017, EC 1.17.4.1). Catalysed by ribonucleoside-diphosphate reductase alpha chain: GLV81_10200.
Step 2: dADP <=> dATP. ATP + dADP <=> ADP + dATP (R01137, EC 2.7.4.6). Catalysed by nucleoside-diphosphate kinase: GLV81_04060.
Step 3: New starting compound: GDP <=> dGDP. dGDP + Thioredoxin disulfide + H2O <=> GDP + Thioredoxin (R02019, EC 1.17.4.1). Catalysed by ribonucleoside-diphosphate reductase alpha chain: GLV81_10200.
Step 4: dGDP <=> dGTP. ATP + dGDP <=> ADP + dGTP (R01857, EC 2.7.4.6). Catalysed by nucleoside-diphosphate kinase: GLV81_04060.
Step 5: New starting compound: CDP <=> dCDP. dCDP + Thioredoxin disulfide + H2O <=> Thioredoxin + CDP (R02024, EC 1.17.4.1). Catalysed by ribonucleoside-diphosphate reductase alpha chain: GLV81_10200.
Step 6: dCDP <=> dCTP. ATP + dCDP <=> ADP + dCTP (R02326, EC 2.7.4.6). Catalysed by nucleoside-diphosphate kinase: GLV81_04060.
Step 7: New starting compound: UDP <=> dUDP. dUDP + Thioredoxin disulfide + H2O <=> Thioredoxin + UDP (R02018, EC 1.17.4.1). Catalysed by ribonucleoside-diphosphate reductase alpha chain: GLV81_10200.
Step 8: dUDP <=> dUTP. ATP + dUDP <=> ADP + dUTP (R02331, EC 2.7.4.6). Catalysed by nucleoside-diphosphate kinase: GLV81_04060.

## KDO2-lipid A biosynthesis, Raetz pathway, LpxL-LpxM type (module M00060, partly present)
Step 1: UDP-N-acetyl-alpha-D-glucosamine <=> UDP-3-O-(3-hydroxytetradecanoyl)-N-acetylglucosamine. (3R)-3-Hydroxytetradecanoyl-[acyl-carrier protein] + UDP-N-acetyl-alpha-D-glucosamine <=> Acyl-carrier protein + UDP-3-O-(3-hydroxytetradecanoyl)-N-acetylglucosamine (R04567, EC 2.3.1.129). Catalysed by UDP-N-acetylglucosamine acyltransferase: lpxA (GLV81_16735).
Step 2: UDP-3-O-(3-hydroxytetradecanoyl)-N-acetylglucosamine <=> UDP-3-O-(3-hydroxytetradecanoyl)-D-glucosamine. UDP-3-O-(3-hydroxytetradecanoyl)-N-acetylglucosamine + H2O <=> UDP-3-O-(3-hydroxytetradecanoyl)-D-glucosamine + Acetate (R04587, EC 3.5.1.108). Catalysed by UDP-3-O-[3-hydroxymyristoyl] N-acetylglucosamine deacetylase / 3-hydroxyacyl-[acyl-carrier-protein] dehydratase: GLV81_16730.
Step 3: UDP-3-O-(3-hydroxytetradecanoyl)-D-glucosamine <=> UDP-2,3-bis(3-hydroxytetradecanoyl)glucosamine. UDP-3-O-(3-hydroxytetradecanoyl)-D-glucosamine + (3R)-3-Hydroxytetradecanoyl-[acyl-carrier protein] <=> UDP-2,3-bis(3-hydroxytetradecanoyl)glucosamine + Acyl-carrier protein (R04550, EC 2.3.1.191). Catalysed by UDP-3-O-[3-hydroxymyristoyl] glucosamine N-acyltransferase: lpxD (GLV81_00200), GLV81_18005.
Step 4: UDP-2,3-bis(3-hydroxytetradecanoyl)glucosamine <=> Lipid X. UDP-2,3-bis(3-hydroxytetradecanoyl)glucosamine + H2O <=> UMP + Lipid X (R04549, EC 3.6.1.54). Catalysed by UDP-2,3-diacylglucosamine hydrolase: GLV81_02645.
Step 5: UDP-2,3-bis(3-hydroxytetradecanoyl)glucosamine + Lipid X <=> Lipid A disaccharide. Reaction R04606.
Step 6: Lipid A disaccharide <=> 2,3,2'3'-Tetrakis(3-hydroxytetradecanoyl)-D-glucosaminyl-1,6-beta-D-glucosamine 1,4'-bisphosphate. ATP + Lipid A disaccharide <=> ADP + 2,3,2'3'-Tetrakis(3-hydroxytetradecanoyl)-D-glucosaminyl-1,6-beta-D-glucosamine 1,4'-bisphosphate (R04657, EC 2.7.1.130). Catalysed by tetraacyldisaccharide 4'-kinase: lpxK (GLV81_06475).
Step 7: 2,3,2'3'-Tetrakis(3-hydroxytetradecanoyl)-D-glucosaminyl-1,6-beta-D-glucosamine 1,4'-bisphosphate <=> 3-Deoxy-D-manno-octulosonyl-lipid IV(A). 2,3,2'3'-Tetrakis(3-hydroxytetradecanoyl)-D-glucosaminyl-1,6-beta-D-glucosamine 1,4'-bisphosphate + CMP-3-deoxy-D-manno-octulosonate <=> 3-Deoxy-D-manno-octulosonyl-lipid IV(A) + CMP (R04658, EC 2.4.99.12). Catalysed by 3-deoxy-D-manno-octulosonic-acid transferase: GLV81_09290.
Step 8: 3-Deoxy-D-manno-octulosonyl-lipid IV(A) <=> KDO2-lipid IVA. 3-Deoxy-D-manno-octulosonyl-lipid IV(A) + CMP-3-deoxy-D-manno-octulosonate <=> KDO2-lipid IVA + CMP (R05074, EC 2.4.99.13). Catalysed by 3-deoxy-D-manno-octulosonic-acid transferase: GLV81_09290.
Step 9: KDO2-lipid IVA <=> Lauroyl-KDO2-lipid IV(A). Dodecanoyl-[acyl-carrier protein] + KDO2-lipid IVA <=> Lauroyl-KDO2-lipid IV(A) + Acyl-carrier protein (R05146, EC 2.3.1.241). Catalysed by Kdo2-lipid IVA lauroyltransferase/acyltransferase: GLV81_01845, GLV81_01850.
Step 10: Lauroyl-KDO2-lipid IV(A) <=> KDO2-lipid A. Reaction R05075.

## Gluconeogenesis, oxaloacetate => fructose-6P (module M00003, partly present)
Step 1: Oxaloacetate <=> Phosphoenolpyruvate. GTP + Oxaloacetate <=> GDP + Phosphoenolpyruvate + CO2 (R00431, EC 4.1.1.32). Catalysed by phosphoenolpyruvate carboxykinase (GTP): GLV81_18930. Alternatively: ITP + Oxaloacetate <=> IDP + Phosphoenolpyruvate + CO2 (R00726, EC 4.1.1.32). Catalysed by phosphoenolpyruvate carboxykinase (GTP): GLV81_18930. Alternatively: ATP + Oxaloacetate <=> ADP + Phosphoenolpyruvate + CO2 (R00341, EC 4.1.1.49). Catalysed by phosphoenolpyruvate carboxykinase (ATP): pckA (GLV81_02300).
Step 2: Phosphoenolpyruvate <=> 2-Phospho-D-glycerate. 2-Phospho-D-glycerate <=> Phosphoenolpyruvate + H2O (R00658, EC 4.2.1.11). Catalysed by enolase 1/2/3: GLV81_02950.
Step 3: 2-Phospho-D-glycerate <=> 3-Phospho-D-glycerate (R01518, EC 5.4.2.12). Catalysed by 2,3-bisphosphoglycerate-independent phosphoglycerate mutase: GLV81_02325.
Step 4: 3-Phospho-D-glycerate <=> 3-Phospho-D-glyceroyl phosphate. Reaction R01512.
Step 5: 3-Phospho-D-glyceroyl phosphate <=> D-Glyceraldehyde 3-phosphate. Reaction R01061 or R01063.
Step 6: D-Glyceraldehyde 3-phosphate <=> Glycerone phosphate. Reaction R01015 (GLV81_09045), as in step 4 of module M00165.
Step 7: Glycerone phosphate + D-Glyceraldehyde 3-phosphate <=> D-Fructose 1,6-bisphosphate. Reaction R01068 (fbaA), as in step 5 of module M00165.
Step 8: D-Fructose 1,6-bisphosphate <=> D-Fructose 6-phosphate. Reaction R00762 (GLV81_10675), as in step 6 of module M00165.

## Pentose phosphate pathway (Pentose phosphate cycle) (module M00004, partly present)
Step 1: beta-D-Glucose 6-phosphate <=> D-Glucono-1,5-lactone 6-phosphate. Reaction R02736 or R10907.
Step 2: D-Glucono-1,5-lactone 6-phosphate <=> 6-Phospho-D-gluconate. D-Glucono-1,5-lactone 6-phosphate + H2O <=> 6-Phospho-D-gluconate (R02035, EC 3.1.1.31). Catalysed by 6-phosphogluconolactonase: GLV81_12025.
Step 3: 6-Phospho-D-gluconate <=> D-Ribulose 5-phosphate. Reaction R01528 or R10221.
Step 4: D-Ribulose 5-phosphate <=> D-Xylulose 5-phosphate. Reaction R01529 (GLV81_08565), as in step 4 of module M00007.
Step 5: From the product of step 3: D-Ribulose 5-phosphate <=> D-Ribose 5-phosphate. Reaction R01056 (rpiB), as in step 5 of module M00007.
Step 6: D-Ribose 5-phosphate + D-Xylulose 5-phosphate <=> Sedoheptulose 7-phosphate + D-Glyceraldehyde 3-phosphate. Reaction R01641 (GLV81_02740, GLV81_12775, GLV81_15575), as in step 3 of module M00007.
Step 7: Sedoheptulose 7-phosphate + D-Glyceraldehyde 3-phosphate <=> D-Erythrose 4-phosphate + D-Fructose 6-phosphate. Reaction R08575 (fsa), as in step 2 of module M00007.
Step 8: D-Erythrose 4-phosphate + D-Xylulose 5-phosphate <=> D-Fructose 6-phosphate + D-Glyceraldehyde 3-phosphate. Reaction R01067 (GLV81_02740, GLV81_12775, GLV81_15575), as in step 1 of module M00007.
Step 9: D-Fructose 6-phosphate <=> alpha-D-Glucose 6-phosphate. alpha-D-Glucose 6-phosphate <=> D-Fructose 6-phosphate (R13199, EC 5.3.1.9). Catalysed by glucose-6-phosphate isomerase: GLV81_06560.
Step 10: alpha-D-Glucose 6-phosphate <=> beta-D-Glucose 6-phosphate (R02739, EC 5.3.1.9). Catalysed by glucose-6-phosphate isomerase: GLV81_06560.

## Histidine biosynthesis, PRPP => histidine (module M00026, partly present)
Step 1: 5-Phospho-alpha-D-ribose 1-diphosphate <=> 1-(5-Phospho-D-ribosyl)-ATP. 1-(5-Phospho-D-ribosyl)-ATP + Diphosphate <=> ATP + 5-Phospho-alpha-D-ribose 1-diphosphate (R01071, EC 2.4.2.17). Catalysed by ATP phosphoribosyltransferase: GLV81_13540.
Step 2: 1-(5-Phospho-D-ribosyl)-ATP <=> Phosphoribosyl-AMP. 1-(5-Phospho-D-ribosyl)-ATP + H2O <=> Phosphoribosyl-AMP + Diphosphate (R04035, EC 3.6.1.31). Catalysed by phosphoribosyl-AMP cyclohydrolase / phosphoribosyl-ATP pyrophosphohydrolase: GLV81_13500.
Step 3: Phosphoribosyl-AMP <=> 5-(5-Phospho-D-ribosylaminoformimino)-1-(5-phosphoribosyl)-imidazole-4-carboxamide. Phosphoribosyl-AMP + H2O <=> 5-(5-Phospho-D-ribosylaminoformimino)-1-(5-phosphoribosyl)-imidazole-4-carboxamide (R04037, EC 3.5.4.19). Catalysed by phosphoribosyl-AMP cyclohydrolase / phosphoribosyl-ATP pyrophosphohydrolase: GLV81_13500.
Step 4: 5-(5-Phospho-D-ribosylaminoformimino)-1-(5-phosphoribosyl)-imidazole-4-carboxamide <=> N-(5'-Phospho-D-1'-ribulosylformimino)-5-amino-1-(5''-phospho-D-ribosyl)-4-imidazolecarboxamide. Reaction R04640.
Step 5: N-(5'-Phospho-D-1'-ribulosylformimino)-5-amino-1-(5''-phospho-D-ribosyl)-4-imidazolecarboxamide <=> D-erythro-1-(Imidazol-4-yl)glycerol 3-phosphate. N-(5'-Phospho-D-1'-ribulosylformimino)-5-amino-1-(5''-phospho-D-ribosyl)-4-imidazolecarboxamide + L-Glutamine <=> D-erythro-1-(Imidazol-4-yl)glycerol 3-phosphate + 1-(5'-Phosphoribosyl)-5-amino-4-imidazolecarboxamide + L-Glutamate (R04558, EC 4.3.2.10). Catalysed by imidazole glycerol-phosphate synthase subunit HisF: hisF (GLV81_13510); imidazole glycerol-phosphate synthase subunit HisH: hisH (GLV81_12220), hisH (GLV81_13520).
Step 6: D-erythro-1-(Imidazol-4-yl)glycerol 3-phosphate <=> 3-(Imidazol-4-yl)-2-oxopropyl phosphate. D-erythro-1-(Imidazol-4-yl)glycerol 3-phosphate <=> 3-(Imidazol-4-yl)-2-oxopropyl phosphate + H2O (R03457, EC 4.2.1.19). Catalysed by imidazoleglycerol-phosphate dehydratase / histidinol-phosphatase: hisB (GLV81_13525).
Step 7: 3-(Imidazol-4-yl)-2-oxopropyl phosphate <=> L-Histidinol phosphate. L-Histidinol phosphate + 2-Oxoglutarate <=> 3-(Imidazol-4-yl)-2-oxopropyl phosphate + L-Glutamate (R03243, EC 2.6.1.9). Catalysed by histidinol-phosphate aminotransferase: GLV81_09965, hisC (GLV81_13530).
Step 8: L-Histidinol phosphate <=> L-Histidinol. L-Histidinol phosphate + H2O <=> L-Histidinol + Orthophosphate (R03013, EC 3.1.3.15). Catalysed by imidazoleglycerol-phosphate dehydratase / histidinol-phosphatase: hisB.
Step 9: L-Histidinol <=> L-Histidinal. Reaction R03012.
Step 10: L-Histidinal <=> L-Histidine. Reaction R01163.

## Methionine biosynthesis, aspartate => homoserine => methionine (module M00017, partly present)
Step 1: L-Aspartate <=> 4-Phospho-L-aspartate. Reaction R00480 (GLV81_08590, GLV81_10680), as in step 1 of module M00527.
Step 2: 4-Phospho-L-aspartate <=> L-Aspartate 4-semialdehyde. Reaction R02291 (GLV81_01150), as in step 2 of module M00527.
Step 3: L-Aspartate 4-semialdehyde <=> L-Homoserine. L-Homoserine + NAD+ <=> L-Aspartate 4-semialdehyde + NADH + H+ (R01773, EC 1.1.1.3). Catalysed by homoserine dehydrogenase: GLV81_03490. Alternatively: L-Homoserine + NADP+ <=> L-Aspartate 4-semialdehyde + NADPH + H+ (R01775, EC 1.1.1.3). Catalysed by homoserine dehydrogenase: GLV81_03490.
Step 4: L-Homoserine <=> O-Succinyl-L-homoserine. Succinyl-CoA + L-Homoserine <=> CoA + O-Succinyl-L-homoserine (R01777, EC 2.3.1.46). Catalysed by homoserine O-acetyltransferase/O-succinyltransferase: metX (GLV81_03485).
Step 5: O-Succinyl-L-homoserine <=> L-Cystathionine. Reaction R03260.
Step 6: From the product of step 3: L-Homoserine <=> O-Phospho-L-homoserine. ATP + L-Homoserine <=> ADP + O-Phospho-L-homoserine (R01771, EC 2.7.1.39). Catalysed by homoserine kinase: GLV81_12010.
Step 7: O-Phospho-L-homoserine <=> L-Cystathionine. Reaction R13363.
Step 8: L-Cystathionine <=> L-Homocysteine. Reaction R01286.
Step 9: L-Homocysteine <=> L-Methionine. 5-Methyltetrahydrofolate + L-Homocysteine <=> Tetrahydrofolate + L-Methionine (R00946, EC 2.1.1.13). Catalysed by 5-methyltetrahydrofolate--homocysteine methyltransferase: GLV81_18070.

## Heme biosynthesis, plants and bacteria, glutamate => heme (module M00121, partly present)
Step 1: L-Glutamate <=> L-Glutamyl-tRNA(Glu). tRNA(Glu) + L-Glutamate + ATP <=> L-Glutamyl-tRNA(Glu) + Diphosphate + AMP (R05578, EC 6.1.1.17). Catalysed by glutamyl-tRNA synthetase: GLV81_05430.
Step 2: L-Glutamyl-tRNA(Glu) <=> (S)-4-Amino-5-oxopentanoate. L-Glutamyl-tRNA(Glu) + NADPH + H+ <=> (S)-4-Amino-5-oxopentanoate + tRNA(Glu) + NADP+ (R04109, EC 1.2.1.70). Catalysed by glutamyl-tRNA reductase: hemA (GLV81_15665).
Step 3: (S)-4-Amino-5-oxopentanoate <=> 5-Aminolevulinate. 5-Aminolevulinate <=> (S)-4-Amino-5-oxopentanoate (R02272, EC 5.4.3.8). Catalysed by glutamate-1-semialdehyde 2,1-aminomutase: hemL (GLV81_15635).
Step 4: 5-Aminolevulinate <=> Porphobilinogen. 2 5-Aminolevulinate <=> Porphobilinogen + 2 H2O (R00036, EC 4.2.1.24). Catalysed by porphobilinogen synthase: hemB (GLV81_15640).
Step 5: Porphobilinogen <=> Hydroxymethylbilane. Reaction R00084.
Step 6: Hydroxymethylbilane <=> Uroporphyrinogen III. Hydroxymethylbilane <=> Uroporphyrinogen III + H2O (R03165, EC 4.2.1.75). Catalysed by uroporphyrinogen-III synthase: GLV81_02185, GLV81_15655.
